Biosynthesis of secondary metabolites - Escherichia coli O139:H28 E24377A (ETEC) (part 1 of 3)
KEGG pathway ecw01110
Organism: Escherichia coli O139:H28 E24377A (ETEC) (Prokaryotes > Bacteria > Enterobacteria > Escherichia)
The steps and any description are KEGG's general ones. This genome's genes are matched to them by orthology.
Class: Pathway map

[Heme biosynthesis, plants and bacteria, glutamate => heme (module M00121, complete in this genome)]
Step 1: L-Glutamate <=> L-Glutamyl-tRNA(Glu). tRNA(Glu) + L-Glutamate + ATP <=> L-Glutamyl-tRNA(Glu) + Diphosphate + AMP (R05578, EC 6.1.1.17). Catalysed by glutamyl-tRNA synthetase: gltX (EcE24377A_2689).
Step 2: L-Glutamyl-tRNA(Glu) <=> (S)-4-Amino-5-oxopentanoate. L-Glutamyl-tRNA(Glu) + NADPH + H+ <=> (S)-4-Amino-5-oxopentanoate + tRNA(Glu) + NADP+ (R04109, EC 1.2.1.70). Catalysed by glutamyl-tRNA reductase: hemA (EcE24377A_1358).
Step 3: (S)-4-Amino-5-oxopentanoate <=> 5-Aminolevulinate. 5-Aminolevulinate <=> (S)-4-Amino-5-oxopentanoate (R02272, EC 5.4.3.8). Catalysed by glutamate-1-semialdehyde 2,1-aminomutase: hemL (EcE24377A_0159).
Step 4: 5-Aminolevulinate <=> Porphobilinogen. 2 5-Aminolevulinate <=> Porphobilinogen + 2 H2O (R00036, EC 4.2.1.24). Catalysed by porphobilinogen synthase: hemB (EcE24377A_0393).
Step 5: Porphobilinogen <=> Hydroxymethylbilane. 4 Porphobilinogen + H2O <=> Hydroxymethylbilane + 4 Ammonia (R00084, EC 2.5.1.61). Catalysed by hydroxymethylbilane synthase: hemC (EcE24377A_4320).
Step 6: Hydroxymethylbilane <=> Uroporphyrinogen III. Hydroxymethylbilane <=> Uroporphyrinogen III + H2O (R03165, EC 4.2.1.75). Catalysed by uroporphyrinogen-III synthase: hemD (EcE24377A_4319).
Step 7: Uroporphyrinogen III <=> Coproporphyrinogen III. Uroporphyrinogen III <=> Coproporphyrinogen III + 4 CO2 (R03197, EC 4.1.1.37). Catalysed by uroporphyrinogen decarboxylase: hemE (EcE24377A_4540).
Step 8: Coproporphyrinogen III <=> Protoporphyrinogen IX. Coproporphyrinogen III + Oxygen <=> Protoporphyrinogen IX + 2 CO2 + 2 H2O (R03220, EC 1.3.3.3). Catalysed by coproporphyrinogen III oxidase: hemF (EcE24377A_2722). Alternatively: Coproporphyrinogen III + 2 S-Adenosyl-L-methionine <=> Protoporphyrinogen IX + 2 CO2 + 2 L-Methionine + 2 5'-Deoxyadenosine (R06895, EC 1.3.98.3). Catalysed by oxygen-independent coproporphyrinogen III oxidase: hemN (EcE24377A_4386).
Step 9: Protoporphyrinogen IX <=> Protoporphyrin. Protoporphyrinogen IX + 3 Quinone <=> Protoporphyrin + 3 Hydroquinone (R09489, EC 1.3.5.3). Catalysed by menaquinone-dependent protoporphyrinogen oxidase: hemG (EcE24377A_4369).
Step 10: Protoporphyrin <=> Heme. Protoporphyrin + Fe2+ <=> Heme + 2 H+ (R00310, EC 4.98.1.1). Catalysed by protoporphyrin/coproporphyrin ferrochelatase: hemH (EcE24377A_0515).

[Valine/isoleucine biosynthesis, pyruvate => valine / 2-oxobutanoate => isoleucine (module M00019, complete in this genome)]
Step 1: Pyruvate <=> (S)-2-Acetolactate. (S)-2-Acetolactate + CO2 <=> 2 Pyruvate (R00226, EC 2.2.1.6). Catalysed by acetolactate synthase I/II/III large subunit: ilvI (EcE24377A_0079), ilvB (EcE24377A_4180), ilvG (EcE24377A_4279); acetolactate synthase I/III small subunit: ilvH (EcE24377A_0080), ilvN (EcE24377A_4179); acetolactate synthase II small subunit: ilvM (EcE24377A_4280).
Step 2: (S)-2-Acetolactate <=> 3-Hydroxy-3-methyl-2-oxobutanoic acid (R05071, EC 1.1.1.86). Catalysed by ketol-acid reductoisomerase: ilvC (EcE24377A_4285).
Step 3: 3-Hydroxy-3-methyl-2-oxobutanoic acid <=> (R)-2,3-Dihydroxy-3-methylbutanoate. (R)-2,3-Dihydroxy-3-methylbutanoate + NADP+ <=> 3-Hydroxy-3-methyl-2-oxobutanoic acid + NADPH + H+ (R04440, EC 1.1.1.86). Catalysed by ketol-acid reductoisomerase: ilvC.
Alternative to steps 2-3: (S)-2-Acetolactate => (R)-2,3-Dihydroxy-3-methylbutanoate. (R)-2,3-Dihydroxy-3-methylbutanoate + NADP+ <=> (S)-2-Acetolactate + NADPH + H+ (R04439, EC 1.1.1.86). Catalysed by ketol-acid reductoisomerase: ilvC.
Step 4: (R)-2,3-Dihydroxy-3-methylbutanoate <=> 3-Methyl-2-oxobutanoic acid. (R)-2,3-Dihydroxy-3-methylbutanoate <=> 3-Methyl-2-oxobutanoic acid + H2O (R04441, EC 4.2.1.9). Catalysed by dihydroxy-acid dehydratase: ilvD (EcE24377A_4282).
Step 5: 3-Methyl-2-oxobutanoic acid <=> L-Valine. L-Valine + 2-Oxoglutarate <=> 3-Methyl-2-oxobutanoic acid + L-Glutamate (R01214, EC 2.6.1.42). Catalysed by branched-chain amino acid aminotransferase: ilvE (EcE24377A_4281).
Step 6: New starting compound: 2-Oxobutanoate <=> (S)-2-Aceto-2-hydroxybutanoate. Pyruvate + 2-Oxobutanoate <=> (S)-2-Aceto-2-hydroxybutanoate + CO2 (R08648, EC 2.2.1.6). Catalysed by acetolactate synthase I/II/III large subunit: ilvI, ilvB, ilvG; acetolactate synthase I/III small subunit: ilvH, ilvN; acetolactate synthase II small subunit: ilvM.
Step 7: (S)-2-Aceto-2-hydroxybutanoate <=> (R)-3-Hydroxy-3-methyl-2-oxopentanoate (R05069, EC 1.1.1.86). Catalysed by ketol-acid reductoisomerase: ilvC.
Step 8: (R)-3-Hydroxy-3-methyl-2-oxopentanoate <=> (R)-2,3-Dihydroxy-3-methylpentanoate. (R)-2,3-Dihydroxy-3-methylpentanoate + NADP+ <=> (R)-3-Hydroxy-3-methyl-2-oxopentanoate + NADPH + H+ (R05068, EC 1.1.1.86). Catalysed by ketol-acid reductoisomerase: ilvC.
Step 9: (R)-2,3-Dihydroxy-3-methylpentanoate <=> (S)-3-Methyl-2-oxopentanoic acid. (R)-2,3-Dihydroxy-3-methylpentanoate <=> (S)-3-Methyl-2-oxopentanoic acid + H2O (R05070, EC 4.2.1.9). Catalysed by dihydroxy-acid dehydratase: ilvD.
Step 10: (S)-3-Methyl-2-oxopentanoic acid <=> L-Isoleucine. L-Isoleucine + 2-Oxoglutarate <=> (S)-3-Methyl-2-oxopentanoic acid + L-Glutamate (R02199, EC 2.6.1.42). Catalysed by branched-chain amino acid aminotransferase: ilvE.

[Histidine biosynthesis, PRPP => histidine (module M00026, complete in this genome)]
Step 1: 5-Phospho-alpha-D-ribose 1-diphosphate <=> 1-(5-Phospho-D-ribosyl)-ATP. 1-(5-Phospho-D-ribosyl)-ATP + Diphosphate <=> ATP + 5-Phospho-alpha-D-ribose 1-diphosphate (R01071, EC 2.4.2.17). Catalysed by ATP phosphoribosyltransferase: hisG (EcE24377A_2310).
Step 2: 1-(5-Phospho-D-ribosyl)-ATP <=> Phosphoribosyl-AMP. 1-(5-Phospho-D-ribosyl)-ATP + H2O <=> Phosphoribosyl-AMP + Diphosphate (R04035, EC 3.6.1.31). Catalysed by phosphoribosyl-AMP cyclohydrolase / phosphoribosyl-ATP pyrophosphohydrolase: hisIE (EcE24377A_2317).
Step 3: Phosphoribosyl-AMP <=> 5-(5-Phospho-D-ribosylaminoformimino)-1-(5-phosphoribosyl)-imidazole-4-carboxamide. Phosphoribosyl-AMP + H2O <=> 5-(5-Phospho-D-ribosylaminoformimino)-1-(5-phosphoribosyl)-imidazole-4-carboxamide (R04037, EC 3.5.4.19). Catalysed by phosphoribosyl-AMP cyclohydrolase / phosphoribosyl-ATP pyrophosphohydrolase: hisIE.
Step 4: 5-(5-Phospho-D-ribosylaminoformimino)-1-(5-phosphoribosyl)-imidazole-4-carboxamide <=> N-(5'-Phospho-D-1'-ribulosylformimino)-5-amino-1-(5''-phospho-D-ribosyl)-4-imidazolecarboxamide (R04640, EC 5.3.1.16). Catalysed by phosphoribosylformimino-5-aminoimidazole carboxamide ribotide isomerase: hisA (EcE24377A_2315).
Step 5: N-(5'-Phospho-D-1'-ribulosylformimino)-5-amino-1-(5''-phospho-D-ribosyl)-4-imidazolecarboxamide <=> D-erythro-1-(Imidazol-4-yl)glycerol 3-phosphate. N-(5'-Phospho-D-1'-ribulosylformimino)-5-amino-1-(5''-phospho-D-ribosyl)-4-imidazolecarboxamide + L-Glutamine <=> D-erythro-1-(Imidazol-4-yl)glycerol 3-phosphate + 1-(5'-Phosphoribosyl)-5-amino-4-imidazolecarboxamide + L-Glutamate (R04558, EC 4.3.2.10). Catalysed by imidazole glycerol-phosphate synthase subunit HisF: hisF (EcE24377A_2316); imidazole glycerol-phosphate synthase subunit HisH: hisH (EcE24377A_2314).
Step 6: D-erythro-1-(Imidazol-4-yl)glycerol 3-phosphate <=> 3-(Imidazol-4-yl)-2-oxopropyl phosphate. D-erythro-1-(Imidazol-4-yl)glycerol 3-phosphate <=> 3-(Imidazol-4-yl)-2-oxopropyl phosphate + H2O (R03457, EC 4.2.1.19). Catalysed by imidazoleglycerol-phosphate dehydratase / histidinol-phosphatase: hisB (EcE24377A_2313).
Step 7: 3-(Imidazol-4-yl)-2-oxopropyl phosphate <=> L-Histidinol phosphate. L-Histidinol phosphate + 2-Oxoglutarate <=> 3-(Imidazol-4-yl)-2-oxopropyl phosphate + L-Glutamate (R03243, EC 2.6.1.9). Catalysed by histidinol-phosphate aminotransferase: hisC (EcE24377A_2312).
Step 8: L-Histidinol phosphate <=> L-Histidinol. L-Histidinol phosphate + H2O <=> L-Histidinol + Orthophosphate (R03013, EC 3.1.3.15). Catalysed by imidazoleglycerol-phosphate dehydratase / histidinol-phosphatase: hisB.
Step 9: L-Histidinol <=> L-Histidinal. L-Histidinol + NAD+ <=> L-Histidinal + NADH + H+ (R03012, EC 1.1.1.23). Catalysed by histidinol dehydrogenase: hisD (EcE24377A_2311).
Step 10: L-Histidinal <=> L-Histidine. L-Histidinal + H2O + NAD+ <=> L-Histidine + NADH + H+ (R01163, EC 1.1.1.23). Catalysed by histidinol dehydrogenase: hisD.

[Riboflavin biosynthesis, plants and bacteria, GTP => riboflavin/FMN/FAD (module M00125, complete in this genome)]
Step 1: GTP <=> 2,5-Diamino-6-(5-phospho-D-ribosylamino)pyrimidin-4(3H)-one. GTP + 4 H2O <=> Formate + 2,5-Diamino-6-(5-phospho-D-ribosylamino)pyrimidin-4(3H)-one + 2 Orthophosphate (R00425, EC 3.5.4.25). Catalysed by GTP cyclohydrolase II: ribA (EcE24377A_1479).
Step 2: 2,5-Diamino-6-(5-phospho-D-ribosylamino)pyrimidin-4(3H)-one <=> 5-Amino-6-(5'-phosphoribosylamino)uracil. 2,5-Diamino-6-(5-phospho-D-ribosylamino)pyrimidin-4(3H)-one + H2O <=> 5-Amino-6-(5'-phosphoribosylamino)uracil + Ammonia (R03459, EC 3.5.4.26). Catalysed by diaminohydroxyphosphoribosylaminopyrimidine deaminase / 5-amino-6-(5-phosphoribosylamino)uracil reductase: ribD (EcE24377A_0445).
Step 3: 5-Amino-6-(5'-phosphoribosylamino)uracil <=> 5-Amino-6-(5'-phospho-D-ribitylamino)uracil. 5-Amino-6-(5'-phospho-D-ribitylamino)uracil + NADP+ <=> 5-Amino-6-(5'-phosphoribosylamino)uracil + NADPH + H+ (R03458, EC 1.1.1.193). Catalysed by diaminohydroxyphosphoribosylaminopyrimidine deaminase / 5-amino-6-(5-phosphoribosylamino)uracil reductase: ribD.
Step 4: 5-Amino-6-(5'-phospho-D-ribitylamino)uracil <=> 5-Amino-6-(1-D-ribitylamino)uracil. 5-Amino-6-(5'-phospho-D-ribitylamino)uracil + H2O <=> 5-Amino-6-(1-D-ribitylamino)uracil + Orthophosphate (R07280, EC 3.1.3.104). Catalysed by FMN hydrolase / 5-amino-6-(5-phospho-D-ribitylamino)uracil phosphatase: ybjI (EcE24377A_0916); FMN hydrolase / 5-amino-6-(5-phospho-D-ribitylamino)uracil phosphatase: EcE24377A_4331.
Step 5: New starting compound: D-Ribulose 5-phosphate <=> L-3,4-Dihydroxybutan-2-one 4-phosphate. D-Ribulose 5-phosphate <=> L-3,4-Dihydroxybutan-2-one 4-phosphate + Formate (R07281, EC 4.1.99.12). Catalysed by 3,4-dihydroxy 2-butanone 4-phosphate synthase: ribB (EcE24377A_3506).
Step 6: 5-Amino-6-(1-D-ribitylamino)uracil + L-3,4-Dihydroxybutan-2-one 4-phosphate <=> 6,7-Dimethyl-8-(D-ribityl)lumazine. 5-Amino-6-(1-D-ribitylamino)uracil + L-3,4-Dihydroxybutan-2-one 4-phosphate <=> 6,7-Dimethyl-8-(D-ribityl)lumazine + 2 H2O + Orthophosphate (R04457, EC 2.5.1.78). Catalysed by 6,7-dimethyl-8-ribityllumazine synthase: ribH (EcE24377A_0446).
Step 7: 6,7-Dimethyl-8-(D-ribityl)lumazine <=> Riboflavin. 2 6,7-Dimethyl-8-(D-ribityl)lumazine <=> Riboflavin + 5-Amino-6-(1-D-ribitylamino)uracil (R00066, EC 2.5.1.9). Catalysed by riboflavin synthase: ribE (EcE24377A_1876).
Step 8: Riboflavin <=> FMN. ATP + Riboflavin <=> ADP + FMN (R00549, EC 2.7.1.26). Catalysed by riboflavin kinase / FMN adenylyltransferase: ribF (EcE24377A_0025).
Step 9: FMN <=> FAD. ATP + FMN <=> Diphosphate + FAD (R00161, EC 2.7.7.2). Catalysed by riboflavin kinase / FMN adenylyltransferase: ribF.

[Menaquinone biosynthesis, chorismate (+ polyprenyl-PP) => menaquinol (module M00116, complete in this genome)]
Step 1: Chorismate <=> Isochorismate (R01717, EC 5.4.4.2). Catalysed by isochorismate synthase: entC (EcE24377A_0613); menaquinone-specific isochorismate synthase: menF (EcE24377A_2562).
Step 2: Isochorismate <=> 2-Succinyl-5-enolpyruvyl-6-hydroxy-3-cyclohexene-1-carboxylate. Isochorismate + 2-Oxoglutarate <=> 2-Succinyl-5-enolpyruvyl-6-hydroxy-3-cyclohexene-1-carboxylate + CO2 (R08165, EC 2.2.1.9). Catalysed by 2-succinyl-5-enolpyruvyl-6-hydroxy-3-cyclohexene-1-carboxylate synthase: menD (EcE24377A_2560).
Step 3: 2-Succinyl-5-enolpyruvyl-6-hydroxy-3-cyclohexene-1-carboxylate <=> (1R,6R)-6-Hydroxy-2-succinylcyclohexa-2,4-diene-1-carboxylate. 2-Succinyl-5-enolpyruvyl-6-hydroxy-3-cyclohexene-1-carboxylate <=> (1R,6R)-6-Hydroxy-2-succinylcyclohexa-2,4-diene-1-carboxylate + Pyruvate (R08166, EC 4.2.99.20). Catalysed by 2-succinyl-6-hydroxy-2,4-cyclohexadiene-1-carboxylate synthase: EcE24377A_2559.
Step 4: (1R,6R)-6-Hydroxy-2-succinylcyclohexa-2,4-diene-1-carboxylate <=> 2-Succinylbenzoate. 2-Succinylbenzoate + H2O <=> (1R,6R)-6-Hydroxy-2-succinylcyclohexa-2,4-diene-1-carboxylate (R04031, EC 4.2.1.113). Catalysed by o-succinylbenzoate synthase: menC (EcE24377A_2557).
Step 5: 2-Succinylbenzoate <=> 2-Succinylbenzoyl-CoA. ATP + 2-Succinylbenzoate + CoA <=> AMP + Diphosphate + 2-Succinylbenzoyl-CoA (R04030, EC 6.2.1.26). Catalysed by o-succinylbenzoate---CoA ligase: menE (EcE24377A_2556).
Step 6: 2-Succinylbenzoyl-CoA <=> 1,4-Dihydroxy-2-naphthoyl-CoA. 2-Succinylbenzoyl-CoA <=> 1,4-Dihydroxy-2-naphthoyl-CoA + H2O (R07263, EC 4.1.3.36). Catalysed by naphthoate synthase: menB (EcE24377A_2558).
Step 7: 1,4-Dihydroxy-2-naphthoyl-CoA <=> 1,4-Dihydroxy-2-naphthoate. 1,4-Dihydroxy-2-naphthoyl-CoA + H2O <=> 1,4-Dihydroxy-2-naphthoate + CoA (R07262, EC 3.1.2.28). Catalysed by 1,4-dihydroxy-2-naphthoyl-CoA hydrolase: ydiL (EcE24377A_1902).
Step 8: 1,4-Dihydroxy-2-naphthoate + all-trans-Polyprenyl diphosphate <=> Demethylmenaquinol. all-trans-Polyprenyl diphosphate + 1,4-Dihydroxy-2-naphthoate <=> Demethylmenaquinol + Diphosphate + CO2 (R10757, EC 2.5.1.74). Catalysed by 1,4-dihydroxy-2-naphthoate polyprenyltransferase: menA (EcE24377A_4466).
Step 9: Demethylmenaquinol <=> Menaquinol. Demethylmenaquinol + S-Adenosyl-L-methionine <=> Menaquinol + S-Adenosyl-L-homocysteine (R09736, EC 2.1.1.163). Catalysed by demethylmenaquinone methyltransferase / 2-methoxy-6-polyprenyl-1,4-benzoquinol methylase: ubiE (EcE24377A_4354).

[Ubiquinone biosynthesis, prokaryotes, chorismate (+ polyprenyl-PP) => ubiquinol (module M00117, complete in this genome)]
Step 1: Chorismate <=> 4-Hydroxybenzoate. 4-Hydroxybenzoate + Pyruvate <=> Chorismate (R01302, EC 4.1.3.40). Catalysed by chorismate lyase: ubiC (EcE24377A_4592).
Step 2: 4-Hydroxybenzoate + all-trans-Polyprenyl diphosphate <=> 4-Hydroxy-3-polyprenylbenzoate. all-trans-Polyprenyl diphosphate + 4-Hydroxybenzoate <=> 4-Hydroxy-3-polyprenylbenzoate + Diphosphate (R05000, EC 2.5.1.39). Catalysed by 4-hydroxybenzoate polyprenyltransferase: ubiA (EcE24377A_4593).
Step 3: 4-Hydroxy-3-polyprenylbenzoate <=> 2-Polyprenylphenol. 2-Polyprenylphenol + CO2 <=> 4-Hydroxy-3-polyprenylbenzoate (R04985, EC 4.1.1.98). Catalysed by 4-hydroxy-3-polyprenylbenzoate decarboxylase: ubiD (EcE24377A_4362); flavin prenyltransferase: ubiX (EcE24377A_2605), kpdB (EcE24377A_3040).
Step 4: 2-Polyprenylphenol <=> 2-Polyprenyl-6-hydroxyphenol. 2-Polyprenylphenol + NADPH + H+ + Oxygen <=> 2-Polyprenyl-6-hydroxyphenol + NADP+ + H2O (R08768, EC 1.14.13.240). Catalysed by 2-polyprenylphenol 6-hydroxylase: EcE24377A_3234.
Step 5: 2-Polyprenyl-6-hydroxyphenol <=> 2-Polyprenyl-6-methoxyphenol. 2-Polyprenyl-6-hydroxyphenol + S-Adenosyl-L-methionine <=> 2-Polyprenyl-6-methoxyphenol + S-Adenosyl-L-homocysteine (R08769, EC 2.1.1.222). Catalysed by 2-polyprenyl-6-hydroxyphenyl methylase / 3-demethylubiquinone-9 3-methyltransferase: ubiG (EcE24377A_2527).
Step 6: 2-Polyprenyl-6-methoxyphenol <=> 2-Methoxy-6-all-trans-polyprenyl-1,4-benzoquinol. 2-Polyprenyl-6-methoxyphenol + Oxygen <=> 2-Methoxy-6-all-trans-polyprenyl-1,4-benzoquinol + H2O (R12658, EC 1.14.13.-). Catalysed by 2-octaprenyl-6-methoxyphenol hydroxylase: ubiH (EcE24377A_3235).
Step 7: 2-Methoxy-6-all-trans-polyprenyl-1,4-benzoquinol <=> 5-Methoxy-2-methyl-3-(all-trans-polyprenyl)benzene-1,4-diol. S-Adenosyl-L-methionine + 2-Methoxy-6-all-trans-polyprenyl-1,4-benzoquinol <=> S-Adenosyl-L-homocysteine + 5-Methoxy-2-methyl-3-(all-trans-polyprenyl)benzene-1,4-diol (R09737, EC 2.1.1.201). Catalysed by demethylmenaquinone methyltransferase / 2-methoxy-6-polyprenyl-1,4-benzoquinol methylase: ubiE.
Step 8: 5-Methoxy-2-methyl-3-(all-trans-polyprenyl)benzene-1,4-diol <=> 3-Demethylubiquinol. 5-Methoxy-2-methyl-3-(all-trans-polyprenyl)benzene-1,4-diol + Reduced acceptor + Oxygen <=> 3-Demethylubiquinol + Acceptor + H2O (R12067, EC 1.14.99.60). Catalysed by 3-demethoxyubiquinol 3-hydroxylase: ubiF (EcE24377A_0692).
Step 9: 3-Demethylubiquinol <=> Ubiquinol. S-Adenosyl-L-methionine + 3-Demethylubiquinol <=> S-Adenosyl-L-homocysteine + Ubiquinol (R12657, EC 2.1.1.64). Catalysed by 2-polyprenyl-6-hydroxyphenyl methylase / 3-demethylubiquinone-9 3-methyltransferase: ubiG.

[C5 isoprenoid biosynthesis, non-mevalonate pathway (module M00096, complete in this genome)]
Step 1: D-Glyceraldehyde 3-phosphate + Pyruvate <=> 1-Deoxy-D-xylulose 5-phosphate. Pyruvate + D-Glyceraldehyde 3-phosphate <=> 1-Deoxy-D-xylulose 5-phosphate + CO2 (R05636, EC 2.2.1.7). Catalysed by 1-deoxy-D-xylulose-5-phosphate synthase: dxs (EcE24377A_0451).
Step 2: 1-Deoxy-D-xylulose 5-phosphate <=> 2-C-Methyl-D-erythritol 4-phosphate. 2-C-Methyl-D-erythritol 4-phosphate + NADP+ <=> 1-Deoxy-D-xylulose 5-phosphate + NADPH + H+ (R05688, EC 1.1.1.267). Catalysed by 1-deoxy-D-xylulose-5-phosphate reductoisomerase: dxr (EcE24377A_0177).
Step 3: 2-C-Methyl-D-erythritol 4-phosphate <=> 4-(Cytidine 5'-diphospho)-2-C-methyl-D-erythritol. 2-C-Methyl-D-erythritol 4-phosphate + CTP <=> 4-(Cytidine 5'-diphospho)-2-C-methyl-D-erythritol + Diphosphate (R05633, EC 2.7.7.60). Catalysed by 2-C-methyl-D-erythritol 4-phosphate cytidylyltransferase: ispD (EcE24377A_3048).
Step 4: 4-(Cytidine 5'-diphospho)-2-C-methyl-D-erythritol <=> 2-Phospho-4-(cytidine 5'-diphospho)-2-C-methyl-D-erythritol. 4-(Cytidine 5'-diphospho)-2-C-methyl-D-erythritol + ATP <=> 2-Phospho-4-(cytidine 5'-diphospho)-2-C-methyl-D-erythritol + ADP (R05634, EC 2.7.1.148). Catalysed by 4-diphosphocytidyl-2-C-methyl-D-erythritol kinase: ispE (EcE24377A_1356).
Step 5: 2-Phospho-4-(cytidine 5'-diphospho)-2-C-methyl-D-erythritol <=> 2-C-Methyl-D-erythritol 2,4-cyclodiphosphate. 2-Phospho-4-(cytidine 5'-diphospho)-2-C-methyl-D-erythritol <=> 2-C-Methyl-D-erythritol 2,4-cyclodiphosphate + CMP (R05637, EC 4.6.1.12). Catalysed by 2-C-methyl-D-erythritol 2,4-cyclodiphosphate synthase: ispF (EcE24377A_3047).
Step 6: 2-C-Methyl-D-erythritol 2,4-cyclodiphosphate <=> 1-Hydroxy-2-methyl-2-butenyl 4-diphosphate. 2-C-Methyl-D-erythritol 2,4-cyclodiphosphate + 2 Reduced ferredoxin <=> 1-Hydroxy-2-methyl-2-butenyl 4-diphosphate + H2O + 2 Oxidized ferredoxin (R08689, EC 1.17.7.1). Catalysed by (E)-4-hydroxy-3-methylbut-2-enyl-diphosphate synthase: ispG (EcE24377A_2799). Alternatively: 1-Hydroxy-2-methyl-2-butenyl 4-diphosphate + H2O + Oxidized flavodoxin <=> 2-C-Methyl-D-erythritol 2,4-cyclodiphosphate + Reduced flavodoxin (R10859, EC 1.17.7.3). Catalysed by (E)-4-hydroxy-3-methylbut-2-enyl-diphosphate synthase: ispG.
Step 7: 1-Hydroxy-2-methyl-2-butenyl 4-diphosphate <=> Isopentenyl diphosphate. 1-Hydroxy-2-methyl-2-butenyl 4-diphosphate + 2 Reduced ferredoxin + 2 H+ <=> Isopentenyl diphosphate + 2 Oxidized ferredoxin + H2O (R05884, EC 1.17.7.4). Catalysed by 4-hydroxy-3-methylbut-2-en-1-yl diphosphate reductase: ispH (EcE24377A_0029).
Step 8: Isopentenyl diphosphate <=> Dimethylallyl diphosphate (R01123, EC 5.3.3.2). Catalysed by isopentenyl-diphosphate Delta-isomerase: idi (EcE24377A_3215).

[Siroheme biosynthesis, glutamyl-tRNA => siroheme (module M00846, complete in this genome)]
Step 1: L-Glutamyl-tRNA(Glu) <=> (S)-4-Amino-5-oxopentanoate. Reaction R04109 (hemA), as in step 2 of module M00121.
Step 2: (S)-4-Amino-5-oxopentanoate <=> 5-Aminolevulinate. Reaction R02272 (hemL), as in step 3 of module M00121.
Step 3: 5-Aminolevulinate <=> Porphobilinogen. Reaction R00036 (hemB), as in step 4 of module M00121.
Step 4: Porphobilinogen <=> Hydroxymethylbilane. Reaction R00084 (hemC), as in step 5 of module M00121.
Step 5: Hydroxymethylbilane <=> Uroporphyrinogen III. Reaction R03165 (hemD), as in step 6 of module M00121.
Step 6: Uroporphyrinogen III <=> Precorrin 2. 2 S-Adenosyl-L-methionine + Uroporphyrinogen III <=> 2 S-Adenosyl-L-homocysteine + Precorrin 2 (R03194, EC 2.1.1.107). Catalysed by uroporphyrin-III C-methyltransferase / precorrin-2 dehydrogenase / sirohydrochlorin ferrochelatase: cysG (EcE24377A_3838); uroporphyrin-III C-methyltransferase: EcE24377A_4318.
Step 7: Precorrin 2 <=> Sirohydrochlorin. Precorrin 2 + NAD+ <=> Sirohydrochlorin + NADH + H+ (R03947, EC 1.3.1.76). Catalysed by uroporphyrin-III C-methyltransferase / precorrin-2 dehydrogenase / sirohydrochlorin ferrochelatase: cysG.
Step 8: Sirohydrochlorin <=> Siroheme. Siroheme + 2 H+ <=> Fe2+ + Sirohydrochlorin (R02864, EC 4.99.1.4). Catalysed by uroporphyrin-III C-methyltransferase / precorrin-2 dehydrogenase / sirohydrochlorin ferrochelatase: cysG.

[Ubiquinone biosynthesis, O2-independent, prokaryotes, chorismate (+ polyprenyl-PP) => ubiquinol (module M00989, complete in this genome)]
Step 1: Chorismate <=> 4-Hydroxybenzoate. Reaction R01302 (ubiC), as in step 1 of module M00117.
Step 2: 4-Hydroxybenzoate + all-trans-Polyprenyl diphosphate <=> 4-Hydroxy-3-polyprenylbenzoate. Reaction R05000 (ubiA), as in step 2 of module M00117.
Step 3: 4-Hydroxy-3-polyprenylbenzoate <=> 2-Polyprenylphenol. Reaction R04985 (ubiD, ubiX, kpdB), as in step 3 of module M00117.
Step 4: 2-Polyprenylphenol <=> 2-Polyprenyl-6-hydroxyphenol. 2-Polyprenylphenol + Prephenate + Acceptor <=> 2-Polyprenyl-6-hydroxyphenol + Phenylpyruvate + CO2 + Reduced acceptor (R13439, EC 1.97.1.15). Catalysed by 2-(all-trans-polyprenyl)phenol 6-hydroxylase (prephenate) UbiU: EcE24377A_3640; 2-(all-trans-polyprenyl)phenol 6-hydroxylase (prephenate) UbiV: EcE24377A_3641.
Step 5: 2-Polyprenyl-6-hydroxyphenol <=> 2-Polyprenyl-6-methoxyphenol. Reaction R08769 (ubiG), as in step 5 of module M00117.
Step 6: 2-Polyprenyl-6-methoxyphenol <=> 2-Methoxy-6-all-trans-polyprenyl-1,4-benzoquinol. 2-Polyprenyl-6-methoxyphenol + Prephenate + Acceptor <=> 2-Methoxy-6-all-trans-polyprenyl-1,4-benzoquinol + Phenylpyruvate + CO2 + Reduced acceptor (R13440, EC 1.97.1.15). Catalysed by 2-(all-trans-polyprenyl)phenol 6-hydroxylase (prephenate) UbiU: EcE24377A_3640; 2-(all-trans-polyprenyl)phenol 6-hydroxylase (prephenate) UbiV: EcE24377A_3641.
Step 7: 2-Methoxy-6-all-trans-polyprenyl-1,4-benzoquinol <=> 5-Methoxy-2-methyl-3-(all-trans-polyprenyl)benzene-1,4-diol. Reaction R09737 (ubiE), as in step 7 of module M00117.
Step 8: 5-Methoxy-2-methyl-3-(all-trans-polyprenyl)benzene-1,4-diol <=> 3-Demethylubiquinol. 5-Methoxy-2-methyl-3-(all-trans-polyprenyl)benzene-1,4-diol + Prephenate + Acceptor <=> 3-Demethylubiquinol + Phenylpyruvate + CO2 + Reduced acceptor (R13441, EC 1.97.1.15). Catalysed by 2-(all-trans-polyprenyl)phenol 6-hydroxylase (prephenate) UbiU: EcE24377A_3640; 2-(all-trans-polyprenyl)phenol 6-hydroxylase (prephenate) UbiV: EcE24377A_3641.
Step 9: 3-Demethylubiquinol <=> Ubiquinol. Reaction R12657 (ubiG), as in step 9 of module M00117.

[Shikimate pathway, phosphoenolpyruvate + erythrose-4P => chorismate (module M00022, complete in this genome)]
Step 1: Phosphoenolpyruvate + D-Erythrose 4-phosphate <=> 2-Dehydro-3-deoxy-D-arabino-heptonate 7-phosphate. Phosphoenolpyruvate + D-Erythrose 4-phosphate + H2O <=> 2-Dehydro-3-deoxy-D-arabino-heptonate 7-phosphate + Orthophosphate (R01826, EC 2.5.1.54). Catalysed by 3-deoxy-7-phosphoheptulonate synthase: aroG (EcE24377A_0781), aroH (EcE24377A_1922), aroF (EcE24377A_2885).
Step 2: 2-Dehydro-3-deoxy-D-arabino-heptonate 7-phosphate <=> 3-Dehydroquinate. 2-Dehydro-3-deoxy-D-arabino-heptonate 7-phosphate <=> 3-Dehydroquinate + Orthophosphate (R03083, EC 4.2.3.4). Catalysed by 3-dehydroquinate synthase: aroB (EcE24377A_3859).
Step 3: 3-Dehydroquinate <=> 3-Dehydroshikimate. 3-Dehydroquinate <=> 3-Dehydroshikimate + H2O (R03084, EC 4.2.1.10). Catalysed by 3-dehydroquinate dehydratase I: aroD (EcE24377A_1909).
Step 4: 3-Dehydroshikimate <=> Shikimate. Shikimate + NADP+ <=> 3-Dehydroshikimate + NADPH + H+ (R02413, EC 1.1.1.25, 1.1.1.282). Catalysed by shikimate dehydrogenase: aroE (EcE24377A_3764); quinate/shikimate dehydrogenase: EcE24377A_1908.
Step 5: Shikimate <=> Shikimate 3-phosphate. ATP + Shikimate <=> ADP + Shikimate 3-phosphate (R02412, EC 2.7.1.71). Catalysed by shikimate kinase: aroL (EcE24377A_0415), aroK (EcE24377A_3860).
Step 6: Shikimate 3-phosphate <=> 5-O-(1-Carboxyvinyl)-3-phosphoshikimate. Phosphoenolpyruvate + Shikimate 3-phosphate <=> Orthophosphate + 5-O-(1-Carboxyvinyl)-3-phosphoshikimate (R03460, EC 2.5.1.19). Catalysed by 3-phosphoshikimate 1-carboxyvinyltransferase: aroA (EcE24377A_1005).
Step 7: 5-O-(1-Carboxyvinyl)-3-phosphoshikimate <=> Chorismate. 5-O-(1-Carboxyvinyl)-3-phosphoshikimate <=> Chorismate + Orthophosphate (R01714, EC 4.2.3.5). Catalysed by chorismate synthase: aroC (EcE24377A_2624).

[Tryptophan biosynthesis, chorismate => tryptophan (module M00023, complete in this genome)]
Step 1: Chorismate <=> Anthranilate. Chorismate + Ammonia <=> Anthranilate + Pyruvate + H2O (R00985, EC 4.1.3.27). Catalysed by anthranilate synthase component I: trpE (EcE24377A_1463); anthranilate synthase/phosphoribosyltransferase: trpD (EcE24377A_1462). Alternatively: Chorismate + L-Glutamine <=> Anthranilate + Pyruvate + L-Glutamate (R00986, EC 4.1.3.27). Catalysed by anthranilate synthase component I: trpE; anthranilate synthase/phosphoribosyltransferase: trpD.
Step 2: Anthranilate <=> N-(5-Phospho-D-ribosyl)anthranilate. N-(5-Phospho-D-ribosyl)anthranilate + Diphosphate <=> Anthranilate + 5-Phospho-alpha-D-ribose 1-diphosphate (R01073, EC 2.4.2.18). Catalysed by anthranilate synthase/phosphoribosyltransferase: trpD.
Step 3: N-(5-Phospho-D-ribosyl)anthranilate <=> 1-(2-Carboxyphenylamino)-1-deoxy-D-ribulose 5-phosphate (R03509, EC 5.3.1.24). Catalysed by indole-3-glycerol phosphate synthase / phosphoribosylanthranilate isomerase: trpC (EcE24377A_1461).
Step 4: 1-(2-Carboxyphenylamino)-1-deoxy-D-ribulose 5-phosphate <=> Indoleglycerol phosphate. 1-(2-Carboxyphenylamino)-1-deoxy-D-ribulose 5-phosphate <=> Indoleglycerol phosphate + CO2 + H2O (R03508, EC 4.1.1.48). Catalysed by indole-3-glycerol phosphate synthase / phosphoribosylanthranilate isomerase: trpC.
Step 5: Indoleglycerol phosphate <=> L-Tryptophan. L-Serine + Indoleglycerol phosphate <=> L-Tryptophan + D-Glyceraldehyde 3-phosphate + H2O (R02722, EC 4.2.1.20). Catalysed by tryptophan synthase alpha chain: trpA (EcE24377A_1459); tryptophan synthase beta chain: trpB (EcE24377A_1460).

[Glyoxylate cycle (module M00012, complete in this genome)]
Step 1: Acetyl-CoA + Oxaloacetate <=> Citrate. Citrate + CoA <=> Acetyl-CoA + H2O + Oxaloacetate (R00351, EC 2.3.3.1, 2.3.3.5). Catalysed by citrate synthase: gltA (EcE24377A_0747); 2-methylcitrate synthase: prpC (EcE24377A_0357).
Step 2: Citrate <=> cis-Aconitate. Citrate <=> cis-Aconitate + H2O (R01325, EC 4.2.1.3). Catalysed by aconitate hydratase 2 / 2-methylisocitrate dehydratase: acnB (EcE24377A_0120); aconitate hydratase A / 2-methylisocitrate dehydratase: acnA (EcE24377A_1478).
Step 3: cis-Aconitate <=> Isocitrate. Isocitrate <=> cis-Aconitate + H2O (R01900, EC 4.2.1.3). Catalysed by aconitate hydratase 2 / 2-methylisocitrate dehydratase: acnB; aconitate hydratase A / 2-methylisocitrate dehydratase: acnA.
Step 4: Isocitrate <=> Glyoxylate. Isocitrate <=> Succinate + Glyoxylate (R00479, EC 4.1.3.1). Catalysed by isocitrate/methylisocitrate lyase: aceA (EcE24377A_4557).
Step 5: Acetyl-CoA + Glyoxylate <=> (S)-Malate. (S)-Malate + CoA <=> Acetyl-CoA + H2O + Glyoxylate (R00472, EC 2.3.3.9). Catalysed by malate synthase: glcB (EcE24377A_3435), aceB (EcE24377A_4556).
Step 6: (S)-Malate <=> Oxaloacetate. (S)-Malate + NAD+ <=> Oxaloacetate + NADH + H+ (R00342, EC 1.1.1.37). Catalysed by malate dehydrogenase: mdh (EcE24377A_3719).

[Threonine biosynthesis, aspartate => homoserine => threonine (module M00018, complete in this genome)]
Step 1: L-Aspartate <=> 4-Phospho-L-aspartate. ATP + L-Aspartate <=> ADP + 4-Phospho-L-aspartate (R00480, EC 2.7.2.4). Catalysed by aspartate kinase: lysC (EcE24377A_4572); bifunctional aspartokinase / homoserine dehydrogenase 1: thrA (EcE24377A_0001); bifunctional aspartokinase / homoserine dehydrogenase 2: metL (EcE24377A_4480).
Step 2: 4-Phospho-L-aspartate <=> L-Aspartate 4-semialdehyde. L-Aspartate 4-semialdehyde + Orthophosphate + NADP+ <=> 4-Phospho-L-aspartate + NADPH + H+ (R02291, EC 1.2.1.11). Catalysed by aspartate-semialdehyde dehydrogenase: asd (EcE24377A_3912).
Step 3: L-Aspartate 4-semialdehyde <=> L-Homoserine. L-Homoserine + NAD+ <=> L-Aspartate 4-semialdehyde + NADH + H+ (R01773, EC 1.1.1.3). Catalysed by bifunctional aspartokinase / homoserine dehydrogenase 1: thrA; bifunctional aspartokinase / homoserine dehydrogenase 2: metL. Alternatively: L-Homoserine + NADP+ <=> L-Aspartate 4-semialdehyde + NADPH + H+ (R01775, EC 1.1.1.3). Catalysed by bifunctional aspartokinase / homoserine dehydrogenase 1: thrA; bifunctional aspartokinase / homoserine dehydrogenase 2: metL.
Step 4: L-Homoserine <=> O-Phospho-L-homoserine. ATP + L-Homoserine <=> ADP + O-Phospho-L-homoserine (R01771, EC 2.7.1.39). Catalysed by homoserine kinase: thrB (EcE24377A_0002).
Step 5: O-Phospho-L-homoserine <=> L-Threonine. O-Phospho-L-homoserine + H2O <=> L-Threonine + Orthophosphate (R01466, EC 4.2.3.1). Catalysed by threonine synthase: thrC (EcE24377A_0003).

[Pantothenate biosynthesis, valine/L-aspartate => pantothenate (module M00119, complete in this genome)]
Step 1: L-Valine <=> 3-Methyl-2-oxobutanoic acid. Reaction R01214 (ilvE), as in step 5 of module M00019.
